One subsystem of Path2Models BMID000000140534, a genome-scale metabolic model of Bacillus selenitireducens (strain ATCC 700615 / DSM 15326 / MLS10): 28 reactions and 72 genes.
The model assigns no subsystems; reactions are grouped by the KEGG pathway of their KEGG reaction, so a group may be only a fragment of its pathway. Arrows are two-way because the pipeline did not curate directions.

- D-fructofuranose 1,6-bisphosphate(4-) <-> D-glyceraldehyde 3-phosphate + glycerone phosphate in the intracellular. D-fructose-1,6-bisphosphate D-glyceraldehyde-3-phosphate-lyase (glycerone-phosphate-forming) (EC 4.1.2.13), encoded by Bsel_3181 or MetaCyc_GHLG_3270_MONOMER.
- H(+) + ADP + glycerone phosphate <-> ATP + glycerone in the intracellular. ATP:glycerone phosphotransferase (EC 2.7.1.29), encoded by Bsel_0937 or Bsel_0938 or Bsel_0941 or MetaCyc_GHLG_980_MONOMER or MetaCyc_GHLG_979_MONOMER or MetaCyc_GHLG_983_MONOMER.
- H(+) + D-fructofuranose 1,6-bisphosphate(4-) + ADP <-> ATP + beta-D-fructofuranose 6-phosphate(2-) in the intracellular. ATP:D-fructose-6-phosphate 1-phosphotransferase (EC 2.7.1.11), encoded by Bsel_1349 or Bsel_2008 or Bsel_1168 or Bsel_2951 or MetaCyc_GHLG_1411_MONOMER or MetaCyc_GHLG_2073_MONOMER.
- H2O + D-fructofuranose 1,6-bisphosphate(4-) <-> beta-D-fructofuranose 6-phosphate(2-) + phosphate in the intracellular. D-Fructose-1,6-bisphosphate 1-phosphohydrolase (EC 3.1.3.11), encoded by Bsel_1168 or Bsel_2951 or Bsel_1349 or Bsel_2008 or MetaCyc_GHLG_3040_MONOMER or MetaCyc_GHLG_1211_MONOMER.
- 2-oxoglutarate + O-phospho-L-serine <-> 3-phospho-hydroxypyruvate + L-glutamate in the intracellular. 3-Phosphoserine:2-oxoglutarate aminotransferase (EC 2.6.1.52), encoded by Bsel_2486 or MetaCyc_GHLG_2557_MONOMER.
- H(+) + NADH(2-) + 3-phospho-hydroxypyruvate <-> 3-phospho-D-glycerate + NAD(+) in the intracellular. 3-Phospho-D-glycerate:NAD+ 2-oxidoreductase (EC 1.1.1.95), encoded by Bsel_2170 or MetaCyc_GHLG_2235_MONOMER.
- 3-phospho-D-glycerate <-> 2-phospho-D-glycerate in the intracellular. 2-Phospho-D-glycerate 2,3-phosphomutase (EC 5.4.2.1, 5.4.2.4), encoded by Bsel_1116 or MetaCyc_GHLG_1158_MONOMER or MetaCyc_GHLG_2849_MONOMER or MetaCyc_GHLG_2996_MONOMER.
- H2O + phosphoenolpyruvate <-> 2-phospho-D-glycerate in the intracellular. 2-phospho-D-glycerate hydro-lyase (phosphoenolpyruvate-forming) (EC 4.2.1.11), encoded by Bsel_1117 or MetaCyc_GHLG_1159_MONOMER.
- H(+) + NADH(2-) + oxaloacetate <-> NAD(+) + (S)-malate in the intracellular. (S)-malate:NAD+ oxidoreductase (EC 1.1.1.299, 1.1.1.37, 1.1.1.38), encoded by Bsel_1355 or MetaCyc_GHLG_3379_MONOMER.
- formate + NAD(+) <-> NADH(2-) + CO(2) in the intracellular. Formate:NAD+ oxidoreductase (EC 1.2.1.2), encoded by Bsel_1218 or Bsel_1219 or Bsel_1220 or Bsel_2064 or Bsel_2180 or MetaCyc_GHLG_1280_MONOMER or MetaCyc_GHLG_1282_MONOMER or MetaCyc_GHLG_2129_MONOMER.
- H(+) + CO(2) + reduced ferredoxin + acetyl-CoA(4-) <-> CoA + oxidized ferredoxin + pyruvate in the intracellular. pyruvate:ferredoxin 2-oxidoreductase (CoA-acetylating) (EC 1.2.7.-, 1.2.7.1), encoded by Bsel_1899 or Bsel_1900 or Bsel_0600 or Bsel_0601 or Bsel_0602 or Bsel_1602 or Bsel_1603 or Bsel_1604 or Bsel_1605 or Bsel_1991 or Bsel_2254 or MetaCyc_GHLG_1881_MONOMER or MetaCyc_GHLG_1964_MONOMER or MetaCyc_GHLG_2222_MONOMER or MetaCyc_GHLG_2940_MONOMER.
- CO(2) + reduced ferredoxin <-> oxidized ferredoxin + H2O + carbon monoxide(1+) in the intracellular. carbon-monoxide,water:ferredoxin oxidoreductase (EC 1.2.7.4), encoded by Bsel_0577.
- H(+) + acetyl-CoA(4-) + 5,6,7,8-tetrahydromethanopterin(3-) <-> CoA + 5-methyl-5,6,7,8-tetrahydromethanopterin + carbon monoxide(1+) in the intracellular. carbon monoxide dehydrogenase/acetyl-CoA synthase (CODH/ACS) (EC 1.2.7.4, 1.2.99.2, 2.1.1.245, 2.3.1.-, 2.3.1.169), encoded by Bsel_0577.
- H2O + pyruvate + ATP <-> 2 H(+) + AMP + phosphoenolpyruvate + phosphate in the intracellular. ATP:pyruvate,water phosphotransferase (EC 2.7.9.2), encoded by Bsel_2627 or Bsel_1350 or MetaCyc_GHLG_1012_MONOMER.
- H(+) + oxaloacetate + phosphate <-> CO(2) + H2O + phosphoenolpyruvate in the intracellular. phosphate:oxaloacetate carboxy-lyase (adding phosphate;phosphoenolpyruvate-forming) (EC 4.1.1.31), encoded by Bsel_1004.
- formate + NADP(+) <-> CO(2) + NADPH in the intracellular. formate:NADP+ oxidoreductase (EC 1.2.1.2, 1.2.1.43), encoded by Bsel_1218 or Bsel_1219 or Bsel_1220 or Bsel_2064 or Bsel_2180 or MetaCyc_GHLG_1280_MONOMER or MetaCyc_GHLG_1282_MONOMER or MetaCyc_GHLG_2129_MONOMER.
- H(+) + NADH(2-) + 3-hydroxypyruvate <-> D-glycerate + NAD(+) in the intracellular. D-Glycerate:NAD+ 2-oxidoreductase (EC 1.1.1.26, 1.1.1.29, 1.1.1.79, 1.1.1.81), encoded by Bsel_1172.
- H(+) + NADH(2-) + formaldehyde <-> methanol + NAD(+) in the intracellular. methanol:NAD+ oxidoreductase (EC 1.1.1.244), encoded by Bsel_0386.
- hydrogen peroxide + formaldehyde <-> methanol + dioxygen in the intracellular. Methanol:oxygen oxidereductase (EC 1.1.3.13), encoded by Bsel_0386.
- 2 H(+) + 2 ferrocytochrome c + formaldehyde <-> methanol + 2 ferricytochrome c in the intracellular. methanol:ferricytochrome-c oxidoreductase (EC 1.1.2.7), encoded by Bsel_0386.
- CoA + acetyl phosphate(2-) <-> acetyl-CoA(4-) + phosphate in the intracellular. acetyl-CoA:phosphate acetyltransferase (EC 2.3.1.8), encoded by Bsel_3111 or Bsel_3221 or MetaCyc_GHLG_3310_MONOMER.
- diphosphate(3-) + AMP + acetyl-CoA(4-) <-> CoA + acetate + ATP in the intracellular. Acetate:CoA ligase (AMP-forming) (EC 6.2.1.1), encoded by Bsel_2054 or MetaCyc_GHLG_2119_MONOMER.
- acetyl phosphate(2-) + ADP <-> acetate + ATP in the intracellular. ATP:acetate phosphotransferase (EC 2.7.2.1, 2.7.2.15), encoded by Bsel_1334 or MetaCyc_GHLG_1396_MONOMER.
- 3 H(+) + NH4(+) + 7,8-didemethyl-8-hydroxy-5-deazariboflavin + oxalate(2-) + 2 5'-deoxyadenosine + 2 L-methionine zwitterion <-> H(+) + 3-(4-hydroxyphenyl)pyruvate + 2 S-adenosyl-L-methionine + H2O + 5-amino-6-(D-ribitylamino)uracil in the intracellular. 4-hydroxyphenylpyruvate:5-amino-6-(D-ribitylamino)uracil 4-hydroxybenzyltransferase (EC 2.5.1.77), encoded by Bsel_1865 or MetaCyc_GHLG_1927_MONOMER or MetaCyc_GHLG_1928_MONOMER.
- H2O + O-phospho-L-serine <-> L-serine + phosphate in the intracellular. O-phospho-L-serine phosphohydrolase (EC 3.1.3.2, 3.1.3.26, 3.1.3.3, 3.1.3.8), encoded by MetaCyc_GHLG_566_MONOMER.
- (6R)-5,10-methylenetetrahydrofolate + H2O + glycine <-> L-serine + (6S)-5,6,7,8-tetrahydrofolate in the intracellular. 5,10-Methylenetetrahydrofolate:glycine hydroxymethyltransferase (EC 2.1.2.1), encoded by Bsel_3163 or Bsel_2287 or MetaCyc_GHLG_3252_MONOMER.
- H2O + glycine + 5,10-methylenetetrahydromethanopterin(3-) <-> L-serine + 5,6,7,8-tetrahydromethanopterin(3-) in the intracellular. 5,10-methylenetetrahydromethanopterin:glycine hydroxymethyltransferase (EC 2.1.2.-, 2.1.2.1), encoded by Bsel_3163.
- L-serine + glyoxylate <-> glycine + 3-hydroxypyruvate in the intracellular. L-Serine:glyoxylate aminotransferase (EC 2.6.1.45), encoded by Bsel_3163.

Subsystem: Methane metabolism